One subsystem of results_no_weight_file (opencobra/cobratoolbox), a genome-scale metabolic model of Escherichia coli str. K-12 substr. MG1655: 132 reactions.
The model file names no subsystems; reactions are grouped by the subsystem or pathway that their identifiers have in BiGG, VMH, KEGG or MetaCyc, so a group may be only a fragment of its pathway.

1. Isocitrate:NADP+ oxidoreductase (decarboxylating)
   icit + NADP+ ⇌ akg + CO2 + H+ + NADPH  (cytosol)

2. S-adenosylmethioninamine:cadaverine 3-aminopropyltransferase
   1,5-Diaminopentane + S-Adenosylmethioninamine ⇌ 5mta + N-3-aminopropyl-1,5-diaminopentane  (cytosol)

3. glutathione:aminopropylcadaverine ligase (ADP-forming)
   ATP C10H12N5O13P3 + Reduced glutathione + N-3-aminopropyl-1,5-diaminopentane ⇌ ADP C10H12N5O10P2 + Phosphate + Glutathionylaminopropylcadaverine  (cytosol)

4. glutathione:glutathionylaminopropylcadaverine amidase
   H2O + Homotrypanothione ⇌ Reduced glutathione + Glutathionylaminopropylcadaverine  (cytosol)

5. glutathione:glutathionylaminopropylcadaverine ligase (ADP-forming)
   ATP C10H12N5O13P3 + Reduced glutathione + Glutathionylaminopropylcadaverine ⇌ ADP C10H12N5O10P2 + Phosphate + Homotrypanothione  (cytosol)

6. homotrypanothione:NADP+ oxidoreductase
   NADP+ + Homotrypanothione ⇌ H+ + NADPH + Homotrypanothione disulfide  (cytosol)

7. glutathione:NADP+ oxidoreductase
   2 Reduced glutathione + NADP+ ⇌ Oxidized glutathione + H+ + NADPH  (cytosol)

8. Glutathione:oxygen oxidoreductase
   2 Reduced glutathione + O2 ⇌ Oxidized glutathione + h2o2  (cytosol)

9. Glutathione:hydrogen-peroxide oxidoreductase
   2 Reduced glutathione + h2o2 ⇌ Oxidized glutathione + 2 H2O  (cytosol)

10. Glutathione:cystine oxidoreductase
   2 Reduced glutathione + Cystine ⇌ Oxidized glutathione + 2 Cysteine  (cytosol)

11. coenzyme A:glutathione-disulfide oxidoreductase
   CoA + Oxidized glutathione ⇌ Reduced glutathione + CoA-glutathione  (cytosol)

12. glutathione hydralase (periplasmic)
   Reduced glutathione + H2O ⇌ cgly + glu-L  (cytosol)

13. membrane alanyl aminopeptidase
   cgly + H2O ⇌ gly + L-Cysteine  (cytosol)

14. L-Glutamate:L-cysteine gamma-ligase (ADP-forming)
   ATP C10H12N5O13P3 + glu-L + L-Cysteine ⇌ ADP C10H12N5O10P2 + Gamma-L-Glutamyl-L-cysteine + Phosphate  (cytosol)

15. gamma-L-Glutamyl-L-cysteine:glycine ligase (ADP-forming)
   ATP C10H12N5O13P3 + Gamma-L-Glutamyl-L-cysteine + gly ⇌ ADP C10H12N5O10P2 + Reduced glutathione + Phosphate  (cytosol)

16. (5-Glutamyl)-peptide:amino-acid 5-glutamyltransferase
   Reduced glutathione + L-Amino acid ⇌ cgly + 5 L Glutamyl L alanine C8H13N2O5  (cytosol)

17. (5-L-Glutamyl)-L-amino-acid 5-glutamyltransferase (cyclizing)
   5 L Glutamyl L alanine C8H13N2O5 ⇌ 5-Oxoproline + L-Amino acid  (cytosol)

18. 5-Oxoproline amidohydrolase (ATP-hydrolysing)
   ATP C10H12N5O13P3 + 2 H2O + 5-Oxoproline ⇌ ADP C10H12N5O10P2 + glu-L + Phosphate  (cytosol)

19. (5-Glutamyl)-peptide:amino-acid 5-glutamyltransferase
   H2O + R-S-Glutathione ⇌ glu-L + R-S-Cysteinylglycine  (cytosol)

20. rxn12003
   H2O + R-S-Cysteinylglycine ⇌ gly + R-S-Alanine  (cytosol)

21. Acetyl-CoA:S-substituted L-cysteine N-acetyltransferase
   Acetyl-CoA + R-S-Alanine ⇌ CoA + Mercapturic acid  (cytosol)

22. (5-L-Glutamyl)-L-amino-acid 5-glutamyltransferase (cyclizing)
   Gamma-L-Glutamyl-L-cysteine ⇌ 5-Oxoproline + L-Cysteine  (cytosol)

23. Thiosulfate:thiol sulfurtransferase
   2 Reduced glutathione + H+ + H2S2O3 ⇌ Oxidized glutathione + h2s + so3  (cytosol)

24. glutathione:insulin oxidoreductase
   2 Reduced glutathione + Insulin ⇌ Oxidized glutathione + Reduced insulin  (cytosol)

25. Glutathione:lipid-hydroperoxide oxidoreductase
   2 Reduced glutathione + Lipid hydroperoxide ⇌ Oxidized glutathione + 2 H2O + Lipid  (cytosol)

26. Glutathione:protein-disulfide oxidoreductase
   Oxidized glutathione + Protein dithiol ⇌ 2 Reduced glutathione + Protein disulfide  (cytosol)

27. gamma-L-Glutamyl-L-cysteinyl-glycine:spermidine ligase (ADP-forming)
   ATP C10H12N5O13P3 + Reduced glutathione + spmd ⇌ ADP C10H12N5O10P2 + Glutathionylspermidine + Phosphate  (cytosol)

28. gamma-L-Glutamyl-L-cysteinyl-glycine:spermidine amidase
   Glutathionylspermidine + H2O ⇌ Reduced glutathione + spmd  (cytosol)

29. RX:glutathione R-transferase
   Reduced glutathione + RX ⇌ Halide + R-S-Glutathione  (cytosol)

30. Glutathionylspermidine:glutathione ligase (ADP-forming)
   ATP C10H12N5O13P3 + Reduced glutathione + Glutathionylspermidine ⇌ ADP C10H12N5O10P2 + Phosphate + TSH  (cytosol)

31. NADPH:trypanathione oxidoreductase
   NADP+ + TSH ⇌ H+ + NADPH + TSST  (cytosol)

32. rxn12048
   Dehydroascorbate + TSH ⇌ ascb-L + TSST  (cytosol)

33. rxn12051
   TSH + Tryparedoxin disulfide ⇌ TSST + Tryparedoxin  (cytosol)

34. trypanothione:hydroperoxide oxidoreductase
   TSH + ROOH ⇌ H2O + ROH + TSST  (cytosol)

35. tryparedoxin:hydroperoxide oxidoreductase
   ROOH + Tryparedoxin ⇌ H2O + ROH + Tryparedoxin disulfide  (cytosol)

36. 2'-deoxyribonucleoside-diphosphate:tryparedoxin-disulfide
   H2O + 2'-Deoxyribonucleoside diphosphate + Tryparedoxin disulfide ⇌ Ribonucleoside diphosphate + Tryparedoxin  (cytosol)

37. 2'-deoxyribonucleoside-diphosphate:trypanothione-disulfide
   H2O + TSST + 2'-Deoxyribonucleoside diphosphate ⇌ TSH + Ribonucleoside diphosphate  (cytosol)

38. glutathione:glutathionylspermidine amidase
   H2O + TSH ⇌ Reduced glutathione + Glutathionylspermidine  (cytosol)

39. pyrimidodiazepine:glutathione-disulfide oxidoreductase
   Oxidized glutathione + H2O + Pyrimidodiazepine ⇌ 2 Reduced glutathione + 6-Pyruvoyl-5,6,7,8-tetrahydropterin  (cytosol)

40. [xanthine-dehydrogenase]:glutathione-disulfide S-oxidoreductase
   Oxidized glutathione + [Xanthine dehydrogenase] ⇌ 2 Reduced glutathione + [Xanthine oxidase]  (cytosol)

41. glutathione:spermine ligase (ADP-forming)
   ATP C10H12N5O13P3 + Reduced glutathione + Spermine ⇌ ADP C10H12N5O10P2 + Phosphate + Glutathionylspermine  (cytosol)

42. glutathione:glutathionylspermine ligase (ADP-forming)
   ATP C10H12N5O13P3 + Reduced glutathione + Glutathionylspermine ⇌ ADP C10H12N5O10P2 + Phosphate + Bis(glutathionyl)spermine  (cytosol)

43. bis(glutathionyl)spermine:NADP+ oxidoreductase
   NADP+ + Bis(glutathionyl)spermine ⇌ H+ + NADPH + Bis(glutathionyl)spermine disulfide  (cytosol)

44. NADPH:bis-gamma-glutamylcystine oxidoreductase
   2 Gamma-L-Glutamyl-L-cysteine + NADP+ ⇌ H+ + NADPH + Bis-gamma-glutamylcystine  (cytosol)

45. Isocitrate:NADP+ oxidoreductase (decarboxylating)
   NADP+ + icit ⇌ akg + CO2 + H+ + NADPH  (extracellular space)

46. S-adenosylmethioninamine:cadaverine 3-aminopropyltransferase
   1,5-Diaminopentane + S-Adenosylmethioninamine ⇌ 5mta + N-3-aminopropyl-1,5-diaminopentane  (extracellular space)

47. glutathione:aminopropylcadaverine ligase (ADP-forming)
   Reduced glutathione + ATP C10H12N5O13P3 + N-3-aminopropyl-1,5-diaminopentane ⇌ Phosphate + ADP C10H12N5O10P2 + Glutathionylaminopropylcadaverine  (extracellular space)

48. glutathione:glutathionylaminopropylcadaverine amidase
   H2O + Homotrypanothione ⇌ Reduced glutathione + Glutathionylaminopropylcadaverine  (extracellular space)

49. glutathione:glutathionylaminopropylcadaverine ligase (ADP-forming)
   Reduced glutathione + ATP C10H12N5O13P3 + Glutathionylaminopropylcadaverine ⇌ Phosphate + ADP C10H12N5O10P2 + Homotrypanothione  (extracellular space)

50. homotrypanothione:NADP+ oxidoreductase
   NADP+ + Homotrypanothione ⇌ H+ + NADPH + Homotrypanothione disulfide  (extracellular space)

51. glutathione:NADP+ oxidoreductase
   2 Reduced glutathione + NADP+ ⇌ H+ + Oxidized glutathione + NADPH  (extracellular space)

52. Glutathione:oxygen oxidoreductase
   2 Reduced glutathione + O2 ⇌ h2o2 + Oxidized glutathione  (extracellular space)

53. Glutathione:hydrogen-peroxide oxidoreductase
   2 Reduced glutathione + h2o2 ⇌ 2 H2O + Oxidized glutathione  (extracellular space)

54. Glutathione:cystine oxidoreductase
   2 Reduced glutathione + Cystine ⇌ Oxidized glutathione + 2 Cysteine  (extracellular space)

55. coenzyme A:glutathione-disulfide oxidoreductase
   CoA + Oxidized glutathione ⇌ Reduced glutathione + CoA-glutathione  (extracellular space)

56. glutathione hydralase (periplasmic)
   Reduced glutathione + H2O ⇌ cgly + glu-L  (extracellular space)

57. membrane alanyl aminopeptidase
   cgly + H2O ⇌ gly + L-Cysteine  (extracellular space)

58. L-Glutamate:L-cysteine gamma-ligase (ADP-forming)
   glu-L + ATP C10H12N5O13P3 + L-Cysteine ⇌ Phosphate + ADP C10H12N5O10P2 + Gamma-L-Glutamyl-L-cysteine  (extracellular space)

59. gamma-L-Glutamyl-L-cysteine:glycine ligase (ADP-forming)
   gly + ATP C10H12N5O13P3 + Gamma-L-Glutamyl-L-cysteine ⇌ Reduced glutathione + Phosphate + ADP C10H12N5O10P2  (extracellular space)

60. (5-Glutamyl)-peptide:amino-acid 5-glutamyltransferase
   Reduced glutathione + L-Amino acid ⇌ cgly + 5 L Glutamyl L alanine C8H13N2O5  (extracellular space)

61. (5-L-Glutamyl)-L-amino-acid 5-glutamyltransferase (cyclizing)
   5 L Glutamyl L alanine C8H13N2O5 ⇌ 5-Oxoproline + L-Amino acid  (extracellular space)

62. 5-Oxoproline amidohydrolase (ATP-hydrolysing)
   2 H2O + ATP C10H12N5O13P3 + 5-Oxoproline ⇌ glu-L + Phosphate + ADP C10H12N5O10P2  (extracellular space)

63. (5-Glutamyl)-peptide:amino-acid 5-glutamyltransferase
   H2O + R-S-Glutathione ⇌ glu-L + R-S-Cysteinylglycine  (extracellular space)

64. rxn12003
   H2O + R-S-Cysteinylglycine ⇌ gly + R-S-Alanine  (extracellular space)

65. Acetyl-CoA:S-substituted L-cysteine N-acetyltransferase
   Acetyl-CoA + R-S-Alanine ⇌ CoA + Mercapturic acid  (extracellular space)

66. (5-L-Glutamyl)-L-amino-acid 5-glutamyltransferase (cyclizing)
   Gamma-L-Glutamyl-L-cysteine ⇌ 5-Oxoproline + L-Cysteine  (extracellular space)

67. Thiosulfate:thiol sulfurtransferase
   2 Reduced glutathione + H+ + H2S2O3 ⇌ h2s + so3 + Oxidized glutathione  (extracellular space)

68. glutathione:insulin oxidoreductase
   2 Reduced glutathione + Insulin ⇌ Oxidized glutathione + Reduced insulin  (extracellular space)

69. Glutathione:lipid-hydroperoxide oxidoreductase
   2 Reduced glutathione + Lipid hydroperoxide ⇌ 2 H2O + Oxidized glutathione + Lipid  (extracellular space)

70. Glutathione:protein-disulfide oxidoreductase
   Oxidized glutathione + Protein dithiol ⇌ 2 Reduced glutathione + Protein disulfide  (extracellular space)

71. gamma-L-Glutamyl-L-cysteinyl-glycine:spermidine ligase (ADP-forming)
   Reduced glutathione + ATP C10H12N5O13P3 + spmd ⇌ Phosphate + ADP C10H12N5O10P2 + Glutathionylspermidine  (extracellular space)

72. gamma-L-Glutamyl-L-cysteinyl-glycine:spermidine amidase
   H2O + Glutathionylspermidine ⇌ Reduced glutathione + spmd  (extracellular space)

73. RX:glutathione R-transferase
   Reduced glutathione + RX ⇌ Halide + R-S-Glutathione  (extracellular space)

74. Glutathionylspermidine:glutathione ligase (ADP-forming)
   Reduced glutathione + ATP C10H12N5O13P3 + Glutathionylspermidine ⇌ Phosphate + ADP C10H12N5O10P2 + TSH  (extracellular space)

75. NADPH:trypanathione oxidoreductase
   NADP+ + TSH ⇌ H+ + NADPH + TSST  (extracellular space)

76. rxn12048
   Dehydroascorbate + TSH ⇌ ascb-L + TSST  (extracellular space)

77. rxn12051
   TSH + Tryparedoxin disulfide ⇌ TSST + Tryparedoxin  (extracellular space)

78. trypanothione:hydroperoxide oxidoreductase
   TSH + ROOH ⇌ H2O + ROH + TSST  (extracellular space)

79. tryparedoxin:hydroperoxide oxidoreductase
   ROOH + Tryparedoxin ⇌ H2O + ROH + Tryparedoxin disulfide  (extracellular space)

80. 2'-deoxyribonucleoside-diphosphate:tryparedoxin-disulfide
   H2O + 2'-Deoxyribonucleoside diphosphate + Tryparedoxin disulfide ⇌ Ribonucleoside diphosphate + Tryparedoxin  (extracellular space)

81. 2'-deoxyribonucleoside-diphosphate:trypanothione-disulfide
   H2O + TSST + 2'-Deoxyribonucleoside diphosphate ⇌ TSH + Ribonucleoside diphosphate  (extracellular space)

82. glutathione:glutathionylspermidine amidase
   H2O + TSH ⇌ Reduced glutathione + Glutathionylspermidine  (extracellular space)

83. pyrimidodiazepine:glutathione-disulfide oxidoreductase
   H2O + Oxidized glutathione + Pyrimidodiazepine ⇌ 2 Reduced glutathione + 6-Pyruvoyl-5,6,7,8-tetrahydropterin  (extracellular space)

84. [xanthine-dehydrogenase]:glutathione-disulfide S-oxidoreductase
   Oxidized glutathione + [Xanthine dehydrogenase] ⇌ 2 Reduced glutathione + [Xanthine oxidase]  (extracellular space)

85. glutathione:spermine ligase (ADP-forming)
   Reduced glutathione + ATP C10H12N5O13P3 + Spermine ⇌ Phosphate + ADP C10H12N5O10P2 + Glutathionylspermine  (extracellular space)

86. glutathione:glutathionylspermine ligase (ADP-forming)
   Reduced glutathione + ATP C10H12N5O13P3 + Glutathionylspermine ⇌ Phosphate + ADP C10H12N5O10P2 + Bis(glutathionyl)spermine  (extracellular space)

87. bis(glutathionyl)spermine:NADP+ oxidoreductase
   NADP+ + Bis(glutathionyl)spermine ⇌ H+ + NADPH + Bis(glutathionyl)spermine disulfide  (extracellular space)

88. NADPH:bis-gamma-glutamylcystine oxidoreductase
   NADP+ + 2 Gamma-L-Glutamyl-L-cysteine ⇌ H+ + NADPH + Bis-gamma-glutamylcystine  (extracellular space)

89. Isocitrate:NADP+ oxidoreductase (decarboxylating)
   NADP+ + icit ⇌ akg + CO2 + H+ + NADPH  (periplasm)

90. S-adenosylmethioninamine:cadaverine 3-aminopropyltransferase
   1,5-Diaminopentane + S-Adenosylmethioninamine ⇌ 5mta + N-3-aminopropyl-1,5-diaminopentane  (periplasm)

91. glutathione:aminopropylcadaverine ligase (ADP-forming)
   Reduced glutathione + ATP C10H12N5O13P3 + N-3-aminopropyl-1,5-diaminopentane ⇌ Phosphate + ADP C10H12N5O10P2 + Glutathionylaminopropylcadaverine  (periplasm)

92. glutathione:glutathionylaminopropylcadaverine amidase
   H2O + Homotrypanothione ⇌ Reduced glutathione + Glutathionylaminopropylcadaverine  (periplasm)

93. glutathione:glutathionylaminopropylcadaverine ligase (ADP-forming)
   Reduced glutathione + ATP C10H12N5O13P3 + Glutathionylaminopropylcadaverine ⇌ Phosphate + ADP C10H12N5O10P2 + Homotrypanothione  (periplasm)

94. homotrypanothione:NADP+ oxidoreductase
   NADP+ + Homotrypanothione ⇌ H+ + NADPH + Homotrypanothione disulfide  (periplasm)

95. glutathione:NADP+ oxidoreductase
   2 Reduced glutathione + NADP+ ⇌ H+ + Oxidized glutathione + NADPH  (periplasm)

96. Glutathione:oxygen oxidoreductase
   2 Reduced glutathione + O2 ⇌ h2o2 + Oxidized glutathione  (periplasm)

97. Glutathione:hydrogen-peroxide oxidoreductase
   2 Reduced glutathione + h2o2 ⇌ 2 H2O + Oxidized glutathione  (periplasm)

98. Glutathione:cystine oxidoreductase
   2 Reduced glutathione + Cystine ⇌ Oxidized glutathione + 2 Cysteine  (periplasm)

99. coenzyme A:glutathione-disulfide oxidoreductase
   CoA + Oxidized glutathione ⇌ Reduced glutathione + CoA-glutathione  (periplasm)

100. glutathione hydralase (periplasmic)
   Reduced glutathione + H2O ⇌ cgly + glu-L  (periplasm)

101. membrane alanyl aminopeptidase
   cgly + H2O ⇌ gly + L-Cysteine  (periplasm)

102. L-Glutamate:L-cysteine gamma-ligase (ADP-forming)
   glu-L + ATP C10H12N5O13P3 + L-Cysteine ⇌ Phosphate + ADP C10H12N5O10P2 + Gamma-L-Glutamyl-L-cysteine  (periplasm)

103. gamma-L-Glutamyl-L-cysteine:glycine ligase (ADP-forming)
   gly + ATP C10H12N5O13P3 + Gamma-L-Glutamyl-L-cysteine ⇌ Reduced glutathione + Phosphate + ADP C10H12N5O10P2  (periplasm)

104. (5-Glutamyl)-peptide:amino-acid 5-glutamyltransferase
   Reduced glutathione + L-Amino acid ⇌ cgly + 5 L Glutamyl L alanine C8H13N2O5  (periplasm)

105. (5-L-Glutamyl)-L-amino-acid 5-glutamyltransferase (cyclizing)
   5 L Glutamyl L alanine C8H13N2O5 ⇌ 5-Oxoproline + L-Amino acid  (periplasm)

106. 5-Oxoproline amidohydrolase (ATP-hydrolysing)
   2 H2O + ATP C10H12N5O13P3 + 5-Oxoproline ⇌ glu-L + Phosphate + ADP C10H12N5O10P2  (periplasm)

107. (5-Glutamyl)-peptide:amino-acid 5-glutamyltransferase
   H2O + R-S-Glutathione ⇌ glu-L + R-S-Cysteinylglycine  (periplasm)

108. rxn12003
   H2O + R-S-Cysteinylglycine ⇌ gly + R-S-Alanine  (periplasm)

109. Acetyl-CoA:S-substituted L-cysteine N-acetyltransferase
   Acetyl-CoA + R-S-Alanine ⇌ CoA + Mercapturic acid  (periplasm)

110. (5-L-Glutamyl)-L-amino-acid 5-glutamyltransferase (cyclizing)
   Gamma-L-Glutamyl-L-cysteine ⇌ 5-Oxoproline + L-Cysteine  (periplasm)

111. Thiosulfate:thiol sulfurtransferase
   2 Reduced glutathione + H+ + H2S2O3 ⇌ h2s + so3 + Oxidized glutathione  (periplasm)

112. glutathione:insulin oxidoreductase
   2 Reduced glutathione + Insulin ⇌ Oxidized glutathione + Reduced insulin  (periplasm)

113. Glutathione:lipid-hydroperoxide oxidoreductase
   2 Reduced glutathione + Lipid hydroperoxide ⇌ 2 H2O + Oxidized glutathione + Lipid  (periplasm)

114. Glutathione:protein-disulfide oxidoreductase
   Oxidized glutathione + Protein dithiol ⇌ 2 Reduced glutathione + Protein disulfide  (periplasm)

115. gamma-L-Glutamyl-L-cysteinyl-glycine:spermidine ligase (ADP-forming)
   Reduced glutathione + ATP C10H12N5O13P3 + spmd ⇌ Phosphate + ADP C10H12N5O10P2 + Glutathionylspermidine  (periplasm)

116. gamma-L-Glutamyl-L-cysteinyl-glycine:spermidine amidase
   H2O + Glutathionylspermidine ⇌ Reduced glutathione + spmd  (periplasm)

117. RX:glutathione R-transferase
   Reduced glutathione + RX ⇌ Halide + R-S-Glutathione  (periplasm)

118. Glutathionylspermidine:glutathione ligase (ADP-forming)
   Reduced glutathione + ATP C10H12N5O13P3 + Glutathionylspermidine ⇌ Phosphate + ADP C10H12N5O10P2 + TSH  (periplasm)

119. NADPH:trypanathione oxidoreductase
   NADP+ + TSH ⇌ H+ + NADPH + TSST  (periplasm)

120. rxn12048
   Dehydroascorbate + TSH ⇌ ascb-L + TSST  (periplasm)

121. rxn12051
   TSH + Tryparedoxin disulfide ⇌ TSST + Tryparedoxin  (periplasm)

122. trypanothione:hydroperoxide oxidoreductase
   TSH + ROOH ⇌ H2O + ROH + TSST  (periplasm)

123. tryparedoxin:hydroperoxide oxidoreductase
   ROOH + Tryparedoxin ⇌ H2O + ROH + Tryparedoxin disulfide  (periplasm)

124. 2'-deoxyribonucleoside-diphosphate:tryparedoxin-disulfide
   H2O + 2'-Deoxyribonucleoside diphosphate + Tryparedoxin disulfide ⇌ Ribonucleoside diphosphate + Tryparedoxin  (periplasm)

125. 2'-deoxyribonucleoside-diphosphate:trypanothione-disulfide
   H2O + TSST + 2'-Deoxyribonucleoside diphosphate ⇌ TSH + Ribonucleoside diphosphate  (periplasm)

126. glutathione:glutathionylspermidine amidase
   H2O + TSH ⇌ Reduced glutathione + Glutathionylspermidine  (periplasm)

127. pyrimidodiazepine:glutathione-disulfide oxidoreductase
   H2O + Oxidized glutathione + Pyrimidodiazepine ⇌ 2 Reduced glutathione + 6-Pyruvoyl-5,6,7,8-tetrahydropterin  (periplasm)

128. [xanthine-dehydrogenase]:glutathione-disulfide S-oxidoreductase
   Oxidized glutathione + [Xanthine dehydrogenase] ⇌ 2 Reduced glutathione + [Xanthine oxidase]  (periplasm)

129. glutathione:spermine ligase (ADP-forming)
   Reduced glutathione + ATP C10H12N5O13P3 + Spermine ⇌ Phosphate + ADP C10H12N5O10P2 + Glutathionylspermine  (periplasm)

130. glutathione:glutathionylspermine ligase (ADP-forming)
   Reduced glutathione + ATP C10H12N5O13P3 + Glutathionylspermine ⇌ Phosphate + ADP C10H12N5O10P2 + Bis(glutathionyl)spermine  (periplasm)

131. bis(glutathionyl)spermine:NADP+ oxidoreductase
   NADP+ + Bis(glutathionyl)spermine ⇌ H+ + NADPH + Bis(glutathionyl)spermine disulfide  (periplasm)

132. NADPH:bis-gamma-glutamylcystine oxidoreductase
   NADP+ + 2 Gamma-L-Glutamyl-L-cysteine ⇌ H+ + NADPH + Bis-gamma-glutamylcystine  (periplasm)

Subsystem: Glutathione metabolism